# Metabolic pathways - Pseudalkalibacillus nanhaiensis (part 3 of 4)
KEGG pathway pnh01100
Organism: Pseudalkalibacillus nanhaiensis (Prokaryotes > Bacteria > Bacilli > Pseudalkalibacillus)
Derived from the reference map by orthology, which does not show that the pathway is active here.
Only part of this genome's gene assignments is listed here.

Further reactions
  Hexanoyl-CoA <=> trans-Hex-2-enoyl-CoA. Hexanoyl-CoA + FAD <=> trans-Hex-2-enoyl-CoA + FADH2 (R04751, EC 1.3.8.8). Catalysed by long-chain-acyl-CoA dehydrogenase: V1497_14885.
  3-Oxohexanoyl-CoA <=> Butanoyl-CoA + Acetyl-CoA. Acetyl-CoA + Butanoyl-CoA <=> CoA + 3-Oxohexanoyl-CoA (R01177, EC 2.3.1.9). Catalysed by acetyl-CoA C-acetyltransferase: V1497_11315.
  Acetoacetyl-CoA <=> Acetyl-CoA. 2 Acetyl-CoA <=> CoA + Acetoacetyl-CoA (R00238, EC 2.3.1.9). Catalysed by acetyl-CoA C-acetyltransferase: V1497_11315.
  Acetyl-CoA <=> Malonyl-CoA. ATP + Acetyl-CoA + HCO3- <=> ADP + Orthophosphate + Malonyl-CoA (R00742, EC 6.4.1.2). Catalysed by acetyl-CoA carboxylase carboxyl transferase subunit beta: accD (V1497_13905); acetyl-CoA carboxylase biotin carboxyl carrier protein: accB (V1497_11750).
  (R)-Methylmalonyl-CoA <=> Succinyl-CoA (R00833, EC 5.4.99.2). Catalysed by methylmalonyl-CoA mutase, C-terminal domain: mce (V1497_11545).
  Pyruvate <=> Oxaloacetate. ATP + Pyruvate + HCO3- <=> ADP + Orthophosphate + Oxaloacetate (R00344, EC 6.4.1.1). Catalysed by pyruvate carboxylase: pyc (V1497_07570).
  2-Oxoglutarate <=> L-Glutamate. L-Glutamate + NADP+ + H2O <=> 2-Oxoglutarate + Ammonia + NADPH + H+ (R00248, EC 1.4.1.13). Catalysed by glutamate synthase (NADPH) large chain: gltB (V1497_09605); glutamate synthase (NADPH) small chain: V1497_09610.
  D-Erythrose 4-phosphate + Glycerone phosphate <=> Sedoheptulose 1,7-bisphosphate. Sedoheptulose 1,7-bisphosphate <=> Glycerone phosphate + D-Erythrose 4-phosphate (R01829, EC 4.1.2.13). Catalysed by fructose-bisphosphate aldolase, class II: fba.
  7,8-Dihydroneopterin <=> 6-(Hydroxymethyl)-7,8-dihydropterin. 7,8-Dihydroneopterin <=> Glycolaldehyde + 6-(Hydroxymethyl)-7,8-dihydropterin (R03504, EC 4.1.2.25). Catalysed by 7,8-dihydroneopterin aldolase/epimerase/oxygenase: folB (V1497_00490).
  6-(Hydroxymethyl)-7,8-dihydropterin <=> 6-Hydroxymethyl-7,8-dihydropterin diphosphate. ATP + 6-(Hydroxymethyl)-7,8-dihydropterin <=> AMP + 6-Hydroxymethyl-7,8-dihydropterin diphosphate (R03503, EC 2.7.6.3). Catalysed by 2-amino-4-hydroxy-6-hydroxymethyldihydropteridine diphosphokinase: folK (V1497_00495).
  6-(Hydroxymethyl)-7,8-dihydropterin <=> Dihydropteroate. 6-(Hydroxymethyl)-7,8-dihydropterin + 4-Aminobenzoate <=> Dihydropteroate + H2O (R03066, EC 2.5.1.15). Catalysed by dihydropteroate synthase: folP (V1497_00485).
  6-Hydroxymethyl-7,8-dihydropterin diphosphate <=> Dihydropteroate. 6-Hydroxymethyl-7,8-dihydropterin diphosphate + 4-Aminobenzoate <=> Diphosphate + Dihydropteroate (R03067, EC 2.5.1.15). Catalysed by dihydropteroate synthase: folP.
  L-Methionine <=> S-Adenosyl-L-methionine. Orthophosphate + Diphosphate + S-Adenosyl-L-methionine <=> ATP + L-Methionine + H2O (R00177, EC 2.5.1.6). Catalysed by S-adenosylmethionine synthetase: metK (V1497_14495).
  5-Methylthio-D-ribose <=> S-Methyl-5-thio-D-ribose 1-phosphate. ATP + 5-Methylthio-D-ribose <=> ADP + S-Methyl-5-thio-D-ribose 1-phosphate (R04143, EC 2.7.1.100). Catalysed by 5-methylthioribose kinase: mtnK (V1497_17025).
  S-Methyl-5-thio-D-ribose 1-phosphate <=> S-Methyl-5-thio-D-ribulose 1-phosphate (R04420, EC 5.3.1.23). Catalysed by methylthioribose-1-phosphate isomerase: mtnA (V1497_17020).
  Isochorismate <=> 2-Succinyl-5-enolpyruvyl-6-hydroxy-3-cyclohexene-1-carboxylate. Isochorismate + 2-Oxoglutarate <=> 2-Succinyl-5-enolpyruvyl-6-hydroxy-3-cyclohexene-1-carboxylate + CO2 (R08165, EC 2.2.1.9). Catalysed by 2-succinyl-5-enolpyruvyl-6-hydroxy-3-cyclohexene-1-carboxylate synthase: menD (V1497_14610).
  (1R,6R)-6-Hydroxy-2-succinylcyclohexa-2,4-diene-1-carboxylate <=> 2-Succinylbenzoate. 2-Succinylbenzoate + H2O <=> (1R,6R)-6-Hydroxy-2-succinylcyclohexa-2,4-diene-1-carboxylate (R04031, EC 4.2.1.113). Catalysed by o-succinylbenzoate synthase: menC (V1497_14590).
  2-Succinylbenzoyl-CoA <=> 1,4-Dihydroxy-2-naphthoyl-CoA. 2-Succinylbenzoyl-CoA <=> 1,4-Dihydroxy-2-naphthoyl-CoA + H2O (R07263, EC 4.1.3.36). Catalysed by naphthoate synthase: menB (V1497_14600).
  1,4-Dihydroxy-2-naphthoyl-CoA <=> 1,4-Dihydroxy-2-naphthoate. 1,4-Dihydroxy-2-naphthoyl-CoA + H2O <=> 1,4-Dihydroxy-2-naphthoate + CoA (R07262, EC 3.1.2.28). Catalysed by 1,4-dihydroxy-2-naphthoyl-CoA hydrolase: V1497_14625.
  alpha-D-Glucose 6-phosphate <=> beta-D-Glucose 6-phosphate (R02739, EC 5.3.1.9). Catalysed by glucose-6-phosphate isomerase: V1497_15090.
  Malonyl-[acp] methyl ester <=> 3-Ketoglutaryl-[acp] methyl ester. Malonyl-[acp] methyl ester + Malonyl-[acyl-carrier protein] <=> 3-Ketoglutaryl-[acp] methyl ester + CO2 + Acyl-carrier protein (R10115, EC 2.3.1.179). Catalysed by 3-oxoacyl-[acyl-carrier-protein] synthase II: fabF.
  Enoylglutaryl-[acp] methyl ester <=> Glutaryl-[acp] methyl ester. Enoylglutaryl-[acp] methyl ester + NADPH + H+ <=> Glutaryl-[acp] methyl ester + NADP+ (R10118, EC 1.3.1.10). Catalysed by enoyl-[acyl-carrier protein] reductase I: fabI.
  Glutaryl-[acp] methyl ester <=> 3-Ketopimeloyl-[acp] methyl ester. Glutaryl-[acp] methyl ester + Malonyl-[acyl-carrier protein] <=> 3-Ketopimeloyl-[acp] methyl ester + CO2 + Acyl-carrier protein (R10119, EC 2.3.1.179). Catalysed by 3-oxoacyl-[acyl-carrier-protein] synthase II: fabF.
  Enoylpimeloyl-[acp] methyl ester <=> Pimeloyl-[acyl-carrier protein] methyl ester. Enoylpimeloyl-[acp] methyl ester + NADPH + H+ <=> Pimeloyl-[acyl-carrier protein] methyl ester + NADP+ (R10122, EC 1.3.1.10). Catalysed by enoyl-[acyl-carrier protein] reductase I: fabI.
  Guanosine <=> alpha-D-Ribose 1-phosphate. Guanosine + Orthophosphate <=> Guanine + alpha-D-Ribose 1-phosphate (R02147, EC 2.4.2.1). Catalysed by purine-nucleoside phosphorylase: deoD (V1497_06335).
  2,5-Diamino-6-(5-phospho-D-ribosylamino)pyrimidin-4(3H)-one <=> 5-Amino-6-(5'-phosphoribosylamino)uracil. 2,5-Diamino-6-(5-phospho-D-ribosylamino)pyrimidin-4(3H)-one + H2O <=> 5-Amino-6-(5'-phosphoribosylamino)uracil + Ammonia (R03459, EC 3.5.4.26). Catalysed by diaminohydroxyphosphoribosylaminopyrimidine deaminase / 5-amino-6-(5-phosphoribosylamino)uracil reductase: ribD (V1497_11160).
  5-Amino-6-(5'-phosphoribosylamino)uracil <=> 5-Amino-6-(5'-phospho-D-ribitylamino)uracil. 5-Amino-6-(5'-phospho-D-ribitylamino)uracil + NADP+ <=> 5-Amino-6-(5'-phosphoribosylamino)uracil + NADPH + H+ (R03458, EC 1.1.1.193). Catalysed by diaminohydroxyphosphoribosylaminopyrimidine deaminase / 5-amino-6-(5-phosphoribosylamino)uracil reductase: ribD.
  5-Amino-6-(1-D-ribitylamino)uracil + L-3,4-Dihydroxybutan-2-one 4-phosphate <=> 6,7-Dimethyl-8-(D-ribityl)lumazine. 5-Amino-6-(1-D-ribitylamino)uracil + L-3,4-Dihydroxybutan-2-one 4-phosphate <=> 6,7-Dimethyl-8-(D-ribityl)lumazine + 2 H2O + Orthophosphate (R04457, EC 2.5.1.78). Catalysed by 6,7-dimethyl-8-ribityllumazine synthase: ribE (V1497_11145).
  6,7-Dimethyl-8-(D-ribityl)lumazine <=> Riboflavin. 2 6,7-Dimethyl-8-(D-ribityl)lumazine <=> Riboflavin + 5-Amino-6-(1-D-ribitylamino)uracil (R00066, EC 2.5.1.9). Catalysed by riboflavin synthase: ribE (V1497_11155).
  Adenylyl-[sulfur-carrier protein] <=> Thiocarboxy-[sulfur-carrier protein]. [Enzyme]-S-sulfanylcysteine + Adenylyl-[sulfur-carrier protein] + Reduced acceptor <=> AMP + Thiocarboxy-[sulfur-carrier protein] + [Enzyme]-cysteine + Acceptor (R07461, EC 2.8.1.4). Catalysed by tRNA uracil 4-sulfurtransferase: thiI (V1497_14050).
  4-Amino-5-hydroxymethyl-2-methylpyrimidine diphosphate + 2-(2-Carboxy-4-methylthiazol-5-yl)ethyl phosphate <=> Thiamin monophosphate. 4-Amino-5-hydroxymethyl-2-methylpyrimidine diphosphate + 2-(2-Carboxy-4-methylthiazol-5-yl)ethyl phosphate <=> Thiamin monophosphate + Diphosphate + CO2 (R10712, EC 2.5.1.3). Catalysed by thiamine-phosphate pyrophosphorylase: thiE (V1497_02515).
  Thiamin monophosphate <=> Thiamin diphosphate. ATP + Thiamin monophosphate <=> ADP + Thiamin diphosphate (R00617, EC 2.7.4.16). Catalysed by thiamine-monophosphate kinase: thiL (V1497_01655).
  N-Succinyl-LL-2,6-diaminoheptanedioate <=> LL-2,6-Diaminoheptanedioate. N-Succinyl-LL-2,6-diaminoheptanedioate + H2O <=> Succinate + LL-2,6-Diaminoheptanedioate (R02734, EC 3.5.1.18). Catalysed by succinyl-diaminopimelate desuccinylase: pepV (V1497_14375).
  L-Homoserine <=> O-Succinyl-L-homoserine. Succinyl-CoA + L-Homoserine <=> CoA + O-Succinyl-L-homoserine (R01777, EC 2.3.1.46). Catalysed by homoserine O-acetyltransferase/O-succinyltransferase: metX (V1497_06050).
  Adenosyl cobinamide <=> Adenosyl cobinamide phosphate. Adenosyl cobinamide + ATP <=> Adenosyl cobinamide phosphate + ADP (R05221, EC 2.7.1.156). Catalysed by adenosylcobinamide kinase / adenosylcobinamide-phosphate guanylyltransferase: V1497_10250.
  Adenosyl cobinamide <=> Adenosyl cobinamide phosphate. Adenosyl cobinamide + GTP <=> Adenosyl cobinamide phosphate + GDP (R06558, EC 2.7.1.156). Catalysed by adenosylcobinamide kinase / adenosylcobinamide-phosphate guanylyltransferase: V1497_10250.
  Adenosyl cobinamide phosphate <=> Adenosine-GDP-cobinamide. Adenosyl cobinamide phosphate + GTP <=> Adenosine-GDP-cobinamide + Diphosphate (R05222, EC 2.7.7.62). Catalysed by adenosylcobinamide kinase / adenosylcobinamide-phosphate guanylyltransferase: V1497_10250.
  Adenosine-GDP-cobinamide + alpha-Ribazole <=> Cobamide coenzyme. Cobamide coenzyme + GMP <=> Adenosine-GDP-cobinamide + alpha-Ribazole (R05223, EC 2.7.8.26). Catalysed by adenosylcobinamide-GDP ribazoletransferase: cobS (V1497_10255).
  Phenylacetic acid <=> Phenylacetyl-CoA. ATP + Phenylacetic acid + CoA <=> AMP + Diphosphate + Phenylacetyl-CoA (R02539, EC 6.2.1.30). Catalysed by phenylacetate-CoA ligase: paaK (V1497_03810).
  Phenylacetyl-CoA <=> 2-(1,2-Epoxy-1,2-dihydrophenyl)acetyl-CoA. Phenylacetyl-CoA + Oxygen + NADPH + H+ <=> 2-(1,2-Epoxy-1,2-dihydrophenyl)acetyl-CoA + H2O + NADP+ (R09838, EC 1.14.13.149). Catalysed by ring-1,2-phenylacetyl-CoA epoxidase subunit PaaA: paaA (V1497_03815); ring-1,2-phenylacetyl-CoA epoxidase subunit PaaB: paaB (V1497_03820); ring-1,2-phenylacetyl-CoA epoxidase subunit PaaC: paaC (V1497_03825); ring-1,2-phenylacetyl-CoA epoxidase subunit PaaD: paaD (V1497_03830).
  Glycine <=> Iminoglycine. Glycine + Oxygen <=> Iminoglycine + Hydrogen peroxide (R07463, EC 1.4.3.19). Catalysed by glycine oxidase: thiO (V1497_02490).
  L-Leucine <=> 4-Methyl-2-oxopentanoate. L-Leucine + 2-Oxoglutarate <=> 4-Methyl-2-oxopentanoate + L-Glutamate (R01090, EC 2.6.1.42). Catalysed by branched-chain amino acid aminotransferase: ilvE.
  Anthraniloyl-CoA <=> 2-Methylquinolin-4-ol. Anthraniloyl-CoA + 2 Malonyl-CoA <=> 2-Methylquinolin-4-ol + 3 CO2 + 3 CoA (R12049, EC 2.3.1.-). Catalysed by acyl carrier protein: acpP (V1497_08115).
  Indoleglycerol phosphate <=> Indole. Indoleglycerol phosphate <=> Indole + D-Glyceraldehyde 3-phosphate (R02340, EC 4.2.1.20). Catalysed by tryptophan synthase alpha chain: trpA; tryptophan synthase beta chain: trpB.
  Pantetheine 4'-phosphate <=> Dephospho-CoA. ATP + Pantetheine 4'-phosphate <=> Diphosphate + Dephospho-CoA (R03035, EC 2.7.7.3). Catalysed by pantetheine-phosphate adenylyltransferase: coaD (V1497_07685).
  Acetate <=> Acetyl-CoA. ATP + Acetate + CoA <=> AMP + Diphosphate + Acetyl-CoA (R00235, EC 6.2.1.1). Catalysed by acetyl-CoA synthetase: mbcS (V1497_14040), acsA (V1497_14115).
  D-Glucose 1-phosphate <=> UDP-glucose. UTP + D-Glucose 1-phosphate <=> Diphosphate + UDP-glucose (R00289, EC 2.7.7.9). Catalysed by UTP--glucose-1-phosphate uridylyltransferase: galU (V1497_09215), galU (V1497_17135).
  2-Oxo-3-hydroxy-4-phosphobutanoate <=> O-Phospho-4-hydroxy-L-threonine. O-Phospho-4-hydroxy-L-threonine + 2-Oxoglutarate <=> 2-Oxo-3-hydroxy-4-phosphobutanoate + L-Glutamate (R05085, EC 2.6.1.52). Catalysed by phosphoserine aminotransferase: serC.
  Inosine <=> Hypoxanthine. Inosine + Orthophosphate <=> Hypoxanthine + alpha-D-Ribose 1-phosphate (R01863, EC 2.4.2.1). Catalysed by purine-nucleoside phosphorylase: deoD.
  Thiamin monophosphate <=> Thiamine. Thiamin monophosphate + H2O <=> Thiamine + Orthophosphate (R02135, EC 3.1.3.100). Catalysed by ribosome biogenesis GTPase / thiamine phosphate phosphatase: rsgA (V1497_02720), rsgA (V1497_08040).
  Thiamine <=> Thiamin diphosphate. ATP + Thiamine <=> AMP + Thiamin diphosphate (R00619, EC 2.7.6.2). Catalysed by thiamine pyrophosphokinase: V1497_08055.
  2-trans,6-trans-Farnesal <=> Farnesoic acid. 2-trans,6-trans-Farnesal + NAD+ + H2O <=> Farnesoic acid + NADH + H+ (R08146, EC 1.2.1.3). Catalysed by aldehyde dehydrogenase (NAD+): V1497_15625.
  Uracil <=> 5,6-Dihydrouracil. 5,6-Dihydrouracil + NAD+ <=> Uracil + NADH + H+ (R00977, EC 1.3.1.1). Catalysed by dihydropyrimidine dehydrogenase (NAD+) subunit PreA: preA (V1497_14995).
  5,6-Dihydrouracil <=> 3-Ureidopropionate. 5,6-Dihydrouracil + H2O <=> 3-Ureidopropionate (R02269, EC 3.5.2.2). Catalysed by dihydropyrimidinase: hydA (V1497_14990).
  Thymine <=> (R)-5,6-Dihydrothymine. (R)-5,6-Dihydrothymine + NAD+ <=> Thymine + NADH + H+ (R11026, EC 1.3.1.1). Catalysed by dihydropyrimidine dehydrogenase (NAD+) subunit PreA: preA.
  (R)-5,6-Dihydrothymine <=> (R)-3-Ureidoisobutyrate. (R)-5,6-Dihydrothymine + H2O <=> (R)-3-Ureidoisobutyrate (R03055, EC 3.5.2.2). Catalysed by dihydropyrimidinase: hydA.
  Orotate + 5-Phospho-alpha-D-ribose 1-diphosphate <=> Orotidine 5'-phosphate. Orotidine 5'-phosphate + Diphosphate <=> Orotate + 5-Phospho-alpha-D-ribose 1-diphosphate (R01870, EC 2.4.2.10). Catalysed by orotate phosphoribosyltransferase: pyrE (V1497_07960).
  Orotidine 5'-phosphate <=> UMP. Orotidine 5'-phosphate <=> UMP + CO2 (R00965, EC 4.1.1.23). Catalysed by orotidine-5'-phosphate decarboxylase: pyrF (V1497_07955).
  Dethiobiotin <=> Biotin. Dethiobiotin + Sulfur donor + 2 S-Adenosyl-L-methionine + 2 e- + 2 H+ <=> Biotin + 2 L-Methionine + 2 5'-Deoxyadenosine (R01078, EC 2.8.1.6). Catalysed by biotin synthase: bioB (V1497_06110).
  L-Threonine <=> 2-Oxobutanoate. L-Threonine <=> 2-Oxobutanoate + Ammonia (R00996, EC 4.3.1.19). Catalysed by threonine dehydratase: ilvA (V1497_01650).
  7,8-Dihydroneopterin 3'-triphosphate <=> 6-Pyruvoyltetrahydropterin. 7,8-Dihydroneopterin 3'-triphosphate <=> 6-Pyruvoyltetrahydropterin + Triphosphate (R04286, EC 4.2.3.12). Catalysed by 6-pyruvoyltetrahydropterin/6-carboxytetrahydropterin synthase: queD.
  dTMP <=> dTDP. ATP + dTMP <=> ADP + dTDP (R02094, EC 2.7.4.9). Catalysed by dTMP kinase: tmk (V1497_00220).
  dTDP <=> dTTP. ATP + dTDP <=> ADP + dTTP (R02093, EC 2.7.4.6). Catalysed by nucleoside-diphosphate kinase: ndk.
  (2R)-3-Sulfolactate <=> 3-Sulfopyruvate. (2R)-3-Sulfolactate + NAD+ <=> 3-Sulfopyruvate + NADH + H+ (R07136, EC 1.1.1.37). Catalysed by malate dehydrogenase: mdh.
  L-Arginine <=> L-Ornithine + Urea. L-Arginine + H2O <=> L-Ornithine + Urea (R00551, EC 3.5.3.1). Catalysed by arginase: rocF (V1497_01040).
  L-Tyrosine <=> 3-(4-Hydroxyphenyl)pyruvate. L-Tyrosine + 2-Oxoglutarate <=> 3-(4-Hydroxyphenyl)pyruvate + L-Glutamate (R00734, EC 2.6.1.9). Catalysed by histidinol-phosphate aminotransferase: hisC.
  L-Tyrosine <=> 3-(4-Hydroxyphenyl)pyruvate. L-Tyrosine + H2O + Oxygen <=> 3-(4-Hydroxyphenyl)pyruvate + Ammonia + Hydrogen peroxide (R00729, EC 1.4.3.2). Catalysed by L-amino-acid oxidase: V1497_06150.
  2-Hydroxy-5-carboxymethylmuconate semialdehyde <=> 5-Carboxymethyl-2-hydroxymuconate. 2-Hydroxy-5-carboxymethylmuconate semialdehyde + NAD+ + H2O <=> 5-Carboxymethyl-2-hydroxymuconate + NADH + H+ (R04418, EC 1.2.1.60). Catalysed by 5-carboxymethyl-2-hydroxymuconic-semialdehyde dehydrogenase: hpaE (V1497_06485).
  L-Serine <=> Pyruvate. L-Serine <=> Pyruvate + Ammonia (R00220, EC 4.3.1.19). Catalysed by threonine dehydratase: ilvA.
  3-Aminopropanal <=> beta-Alanine. 3-Aminopropanal + NAD+ + H2O <=> beta-Alanine + NADH + H+ (R00904, EC 1.2.1.3). Catalysed by aldehyde dehydrogenase (NAD+): V1497_15625.
  Decaprenol phosphate + UDP-N-acetyl-D-glucosamine <=> GlcNAc-pyrophosphoryldecaprenol. UDP-N-acetyl-D-glucosamine + Decaprenol phosphate <=> UMP + GlcNAc-pyrophosphoryldecaprenol (R12075, EC 2.7.8.35). Catalysed by UDP-GlcNAc:undecaprenyl-phosphate/decaprenyl-phosphate GlcNAc-1-phosphate transferase: V1497_16760.
  N4-Acetylaminobutanal <=> 4-Acetamidobutanoate. N4-Acetylaminobutanal + NAD+ + H2O <=> 4-Acetamidobutanoate + NADH + H+ (R05050, EC 1.2.1.3). Catalysed by aldehyde dehydrogenase (NAD+): V1497_15625.
  Sulfate <=> Adenylyl sulfate. ATP + Sulfate <=> Diphosphate + Adenylyl sulfate (R00529, EC 2.7.7.4). Catalysed by sulfate adenylyltransferase: sat (V1497_07200).
  Adenylyl sulfate <=> 3'-Phosphoadenylyl sulfate. ATP + Adenylyl sulfate <=> ADP + 3'-Phosphoadenylyl sulfate (R00509, EC 2.7.1.25). Catalysed by adenylylsulfate kinase: cysC (V1497_07210).
  UDP-2-acetamido-2,6-dideoxy-beta-L-talose <=> UDP-N-acetyl-beta-L-fucosamine (R10676, EC 5.1.3.28). Catalysed by UDP-N-acetyl-L-fucosamine synthase: wecB (V1497_17090).
  2,5-Dioxopentanoate <=> 2-Oxoglutarate. 2,5-Dioxopentanoate + NADP+ + H2O <=> 2-Oxoglutarate + NADPH + H+ (R00264, EC 1.2.1.3). Catalysed by aldehyde dehydrogenase (NAD+): V1497_15625.
  (S)-1-Pyrroline-5-carboxylate <=> L-Proline. L-Proline + NAD+ <=> (S)-1-Pyrroline-5-carboxylate + NADH + H+ (R01248, EC 1.5.1.2). Catalysed by pyrroline-5-carboxylate reductase: proC.
  4-Amino-5-hydroxymethyl-2-methylpyrimidine diphosphate + 4-Methyl-5-(2-phosphooxyethyl)thiazole <=> Thiamin monophosphate. 4-Amino-5-hydroxymethyl-2-methylpyrimidine diphosphate + 4-Methyl-5-(2-phosphooxyethyl)thiazole <=> Diphosphate + Thiamin monophosphate (R03223, EC 2.5.1.3). Catalysed by thiamine-phosphate pyrophosphorylase: thiE.
  Phenylpyruvate <=> L-Phenylalanine. L-Phenylalanine + 2-Oxoglutarate <=> Phenylpyruvate + L-Glutamate (R00694, EC 2.6.1.9). Catalysed by histidinol-phosphate aminotransferase: hisC.
  Phosphatidylserine <=> Phosphatidylethanolamine. Phosphatidylserine <=> Phosphatidylethanolamine + CO2 (R02055, EC 4.1.1.65). Catalysed by phosphatidylserine decarboxylase: asd (V1497_03345).
  L-Glutamate 5-semialdehyde <=> L-Glutamate. L-Glutamate 5-semialdehyde + NADP+ + H2O <=> L-Glutamate + NADPH + H+ (R13148, EC 1.2.1.88). Catalysed by 1-pyrroline-5-carboxylate dehydrogenase: pruA (V1497_01940).
  UDP-glucuronate <=> UDP-D-galacturonate (R01385, EC 5.1.3.6). Catalysed by UDP-glucuronate 4-epimerase: V1497_13655.
  UDP-N-acetyl-alpha-D-glucosamine <=> UDP-N-acetyl-D-mannosamine (R00420, EC 5.1.3.14). Catalysed by UDP-N-acetylglucosamine 2-epimerase (non-hydrolysing): wecB (V1497_07165), wecB (V1497_16860).
  Ubiquinone + NADH + H+ => Ubiquinol + NAD+. Ubiquinone + NADH + H+ + 4 H+ <=> Ubiquinol + NAD+ + 4 H+ (R11945, EC 7.1.1.2). Catalysed by NADH-quinone oxidoreductase subunit H: nuoH (V1497_17615); NADH-quinone oxidoreductase subunit I: nuoI (V1497_17610); NADH-quinone oxidoreductase subunit K: nuoK (V1497_17600); NADH-quinone oxidoreductase subunit L: nuoL (V1497_17595); NADH-quinone oxidoreductase subunit N: nuoN (V1497_17585).
  D-Ribose 5-phosphate + D-Glyceraldehyde 3-phosphate + L-Glutamine <=> Pyridoxal phosphate. D-Ribose 5-phosphate + D-Glyceraldehyde 3-phosphate + L-Glutamine <=> Pyridoxal phosphate + L-Glutamate + 3 H2O + Orthophosphate (R10089, EC 4.3.3.6). Catalysed by pyridoxal 5'-phosphate synthase pdxS subunit: pdxS (V1497_00075); pyridoxal 5'-phosphate synthase pdxT subunit: pdxT (V1497_00080).
  2-Oxoadipate <=> Glutaryl-CoA. 2-Oxoadipate + CoA + NAD+ <=> Glutaryl-CoA + CO2 + NADH + H+ (R01933, EC 1.2.1.-). Catalysed by dihydrolipoyl dehydrogenase: lpdA; 2-oxoglutarate dehydrogenase E2 component (dihydrolipoamide succinyltransferase): odhB.
  Malonyl-[acyl-carrier protein] + Hexadecanoyl-[acp] <=> 3-Oxostearoyl-[acp]. Hexadecanoyl-[acp] + Malonyl-[acyl-carrier protein] <=> 3-Oxostearoyl-[acp] + Acyl-carrier protein + CO2 (R07762, EC 2.3.1.179). Catalysed by 3-oxoacyl-[acyl-carrier-protein] synthase II: fabF.
  (2E)-Octadecenoyl-[acp] <=> Octadecanoyl-[acyl-carrier protein]. (2E)-Octadecenoyl-[acp] + NADH + H+ <=> Octadecanoyl-[acyl-carrier protein] + NAD+ (R07765, EC 1.3.1.9). Catalysed by enoyl-[acyl-carrier protein] reductase I: fabI.
  Octanoic acid <=> [Lipoyl-carrier protein E2]-N6-octanoyl-L-lysine. ATP + Octanoic acid + Lipoyl-carrier protein E2 <=> [Lipoyl-carrier protein E2]-N6-octanoyl-L-lysine + AMP + Diphosphate (R12429, EC 6.3.1.20). Catalysed by lipoate---protein ligase: V1497_03800.
  CoA <=> Acyl-carrier protein. CoA + Apo-[acyl-carrier protein] <=> Adenosine 3',5'-bisphosphate + Acyl-carrier protein (R01625, EC 2.7.8.7, 2.7.8.-). Catalysed by holo-[acyl-carrier protein] synthase: acpS (V1497_01395); 4'-phosphopantetheinyl transferase: V1497_03160.
  Butanoyl-CoA <=> Acetoacetyl-CoA. Butanoyl-CoA + Acetoacetate <=> Butanoic acid + Acetoacetyl-CoA (R01365, EC 2.8.3.9). Catalysed by acetate CoA/acetoacetate CoA-transferase beta subunit: V1497_09160.
  Acetoacetyl-CoA <=> Acetoacetate. Acetoacetyl-CoA + Acetate <=> Acetoacetate + Acetyl-CoA (R01359, EC 2.8.3.8). Catalysed by acetate CoA/acetoacetate CoA-transferase beta subunit: V1497_09160.
  Propanoyl-CoA <=> Propanoyl phosphate. Propanoyl-CoA + Orthophosphate <=> Propanoyl phosphate + CoA (R00921, EC 2.3.1.8). Catalysed by phosphate acetyltransferase: pta; putative phosphotransacetylase: pduL.
  L-Glutamate <=> L-Glutamine. L-Glutamine + H2O <=> L-Glutamate + Ammonia (R00256, EC 3.5.1.2, 6.3.5.5). Catalysed by glutaminase: glsA (V1497_05840), glsA (V1497_07550); carbamoyl-phosphate synthase large subunit: carB; phosphoribosylformylglycinamidine synthase subunit PurQ / glutaminase: purQ.
  2-Oxoglutaramate <=> 2-Oxoglutarate. 2-Oxoglutaramate + H2O <=> 2-Oxoglutarate + Ammonia (R00269, EC 3.5.1.3). Catalysed by omega-amidase: V1497_06675.
  L-Glutamate <=> D-Glutamate (R00260, EC 5.1.1.3). Catalysed by glutamate racemase: racE (V1497_13560).
  2-Oxoglutarate <=> L-Glutamate. 2 L-Glutamate + NADP+ <=> L-Glutamine + 2-Oxoglutarate + NADPH + H+ (R00114, EC 1.4.1.13). Catalysed by glutamate synthase (NADPH) large chain: gltB; glutamate synthase (NADPH) small chain: V1497_09610.
  L-Glutamate <=> (S)-1-Pyrroline-5-carboxylate. (S)-1-Pyrroline-5-carboxylate + NAD+ + 2 H2O <=> L-Glutamate + NADH + H+ (R00707, EC 1.2.1.88). Catalysed by 1-pyrroline-5-carboxylate dehydrogenase: pruA.
  L-erythro-4-Hydroxyglutamate <=> L-1-Pyrroline-3-hydroxy-5-carboxylate. L-1-Pyrroline-3-hydroxy-5-carboxylate + NAD+ + 2 H2O <=> L-erythro-4-Hydroxyglutamate + NADH + H+ (R04444, EC 1.2.1.88). Catalysed by 1-pyrroline-5-carboxylate dehydrogenase: pruA.
  L-erythro-4-Hydroxyglutamate <=> L-1-Pyrroline-3-hydroxy-5-carboxylate. L-1-Pyrroline-3-hydroxy-5-carboxylate + NADP+ + 2 H2O <=> L-erythro-4-Hydroxyglutamate + NADPH + H+ (R04445, EC 1.2.1.88). Catalysed by 1-pyrroline-5-carboxylate dehydrogenase: pruA.
  L-erythro-4-Hydroxyglutamate <=> L-4-Hydroxyglutamate semialdehyde. L-erythro-4-Hydroxyglutamate + NADH + H+ <=> L-4-Hydroxyglutamate semialdehyde + NAD+ + H2O (R05051, EC 1.2.1.88). Catalysed by 1-pyrroline-5-carboxylate dehydrogenase: pruA.
  (4R)-4-Hydroxy-2-oxoglutarate <=> L-erythro-4-Hydroxyglutamate. D-Aspartate + (4R)-4-Hydroxy-2-oxoglutarate <=> Oxaloacetate + L-erythro-4-Hydroxyglutamate (R05053, EC 2.6.1.21). Catalysed by D-alanine transaminase: dat (V1497_09065).
  Glycine <=> L-Threonine. L-Threonine <=> Glycine + Acetaldehyde (R00751, EC 4.1.2.48). Catalysed by threonine aldolase: ltaE (V1497_09445).
  L-Threonine <=> L-2-Amino-3-oxobutanoic acid. L-Threonine + NAD+ <=> L-2-Amino-3-oxobutanoic acid + NADH + H+ (R01465, EC 1.1.1.103). Catalysed by threonine 3-dehydrogenase: tdh (V1497_08690).
  Acetate <=> Acetyl adenylate. ATP + Acetate <=> Diphosphate + Acetyl adenylate (R00316, EC 6.2.1.1). Catalysed by acetyl-CoA synthetase: mbcS, acsA.
  Acetyl adenylate <=> Acetyl-CoA. Acetyl adenylate + CoA <=> AMP + Acetyl-CoA (R00236, EC 6.2.1.1). Catalysed by acetyl-CoA synthetase: mbcS, acsA.
  Acetaldehyde <=> Acetate. Acetaldehyde + NAD+ + H2O <=> Acetate + NADH + H+ (R00710, EC 1.2.1.3). Catalysed by aldehyde dehydrogenase (NAD+): V1497_15625.
  Pyruvate <=> Acetyl-CoA. Pyruvate + CoA + NAD+ <=> Acetyl-CoA + CO2 + NADH + H+ (R00209, EC 1.2.1.104). Catalysed by pyruvate dehydrogenase E1 component subunit alpha: pdhA (V1497_03905), pdhA (V1497_07425); pyruvate dehydrogenase E1 component subunit beta: V1497_03910; dihydrolipoyl dehydrogenase: lpdA.
  Pyruvate <=> D-Alanine. D-Alanine + 2-Oxoglutarate <=> Pyruvate + D-Glutamate (R01148, EC 2.6.1.21). Catalysed by D-alanine transaminase: dat.
  Pyruvate <=> D-Alanine. D-Amino acid + Pyruvate <=> 2-Oxo acid + D-Alanine (R01344, EC 2.6.1.21). Catalysed by D-alanine transaminase: dat.
  Phosphoenolpyruvate <=> Pyruvate. Nucleoside triphosphate + Pyruvate <=> NDP + Phosphoenolpyruvate (R02320, EC 2.7.1.40). Catalysed by pyruvate kinase: pyk.
  Oxaloacetate <=> L-Aspartate. L-Aspartate + H2O + Oxygen <=> Oxaloacetate + Ammonia + Hydrogen peroxide (R00357, EC 1.4.3.16, 1.4.3.2). Catalysed by L-aspartate oxidase: nadB; L-amino-acid oxidase: V1497_06150.
  2-Oxoglutarate <=> Succinyl-CoA. 2-Oxoglutarate + CoA + NAD+ <=> Succinyl-CoA + CO2 + NADH + H+ (R08549, EC 1.2.1.105). Catalysed by dihydrolipoyl dehydrogenase: lpdA; 2-oxoglutarate dehydrogenase E2 component (dihydrolipoamide succinyltransferase): odhB.
  D-Glutamate <=> D-Glutamine. D-Glutamine + H2O <=> D-Glutamate + Ammonia (R01579, EC 3.5.1.2). Catalysed by glutaminase: glsA; phosphoribosylformylglycinamidine synthase subunit PurQ / glutaminase: purQ.
  (S)-Methylmalonate semialdehyde <=> Methylmalonate. (S)-Methylmalonate semialdehyde + NAD+ + H2O <=> Methylmalonate + NADH + H+ (R03869, EC 1.2.1.3). Catalysed by aldehyde dehydrogenase (NAD+): V1497_15625.
  D-Phenylalanine <=> Phenylpyruvate. D-Phenylalanine + 2-Oxoglutarate <=> Phenylpyruvate + D-Glutamate (R01582, EC 2.6.1.21). Catalysed by D-alanine transaminase: dat.
  L-Phenylalanine <=> Phenylpyruvate. L-Phenylalanine + H2O + Oxygen <=> Phenylpyruvate + Ammonia + Hydrogen peroxide (R00689, EC 1.4.3.2). Catalysed by L-amino-acid oxidase: V1497_06150.
  L-Phenylalanine <=> 2-Phenylacetamide. L-Phenylalanine + Oxygen <=> 2-Phenylacetamide + CO2 (R00698, EC 1.11.1.21). Catalysed by catalase-peroxidase: katG (V1497_02115).
  4-Hydroxyphenylacetate <=> 3,4-Dihydroxyphenylacetate. 4-Hydroxyphenylacetate + Oxygen + NADH + H+ <=> 3,4-Dihydroxyphenylacetate + NAD+ + H2O (R02698, EC 1.14.14.9). Catalysed by 4-hydroxyphenylacetate 3-monooxygenase: hpaB (V1497_04345), hpaB (V1497_06490).
  Mandelonitrile <=> Prunasin. Prunasin + H2O <=> Mandelonitrile + D-Glucose (R02558, EC 3.2.1.21). Catalysed by beta-glucosidase: V1497_15880; beta-glucosidase: V1497_01570.
  Prunasin <=> Amygdalin. Prunasin + D-Glucose <=> Amygdalin + H2O (R02985, EC 3.2.1.21). Catalysed by beta-glucosidase: V1497_15880; beta-glucosidase: V1497_01570.
  Quercetin <=> Isoquercitrin. Isoquercitrin + H2O <=> Quercetin + beta-D-Glucose (R13065, EC 3.2.1.21). Catalysed by beta-glucosidase: V1497_15880; beta-glucosidase: V1497_01570.
  4-Coumaryl alcohol <=> p-Hydroxyphenyl lignin (R04007, EC 1.11.1.21). Catalysed by catalase-peroxidase: katG.
  Coniferyl alcohol <=> Guaiacyl lignin (R02596, EC 1.11.1.21). Catalysed by catalase-peroxidase: katG.
  Sinapyl alcohol <=> Syringyl lignin (R03919, EC 1.11.1.21). Catalysed by catalase-peroxidase: katG.
  Itaconate <=> Itaconyl-CoA. ATP + Itaconate + CoA <=> ADP + Orthophosphate + Itaconyl-CoA (R02404, EC 6.2.1.5). Catalysed by succinyl-CoA synthetase alpha subunit: sucD; succinyl-CoA synthetase beta subunit: sucC.
  Glycerone phosphate <=> Methylglyoxal. Glycerone phosphate <=> Methylglyoxal + Orthophosphate (R01016, EC 4.2.3.3). Catalysed by methylglyoxal synthase: mgsA (V1497_10735).
  GDP <=> GTP. GTP + Pyruvate <=> GDP + Phosphoenolpyruvate (R00430, EC 2.7.1.40). Catalysed by pyruvate kinase: pyk.
